One subsystem of BbigeminaBOND (maureencarey/paradigm), a genome-scale metabolic model of an organism or community that the file does not name: 3 reactions and 2 genes.
The model file names no subsystems; reactions are grouped by the subsystem or pathway that their identifiers have in BiGG, VMH, KEGG or MetaCyc, so a group may be only a fragment of its pathway.

reaction | equation | compartment | EC | gene rule | PMID
Folate reductase | Folate + H+ + NADPH => 7,8-Dihydrofolate + NADP+ | cytosol | 1.5.1.3 | BBBOND_0200560-t26_1-p1 | -
Dihydrofolate reductase (NAD+) | 7,8-Dihydrofolate + H+ + NADH => NAD+ + 5,6,7,8-Tetrahydrofolate | cytosol | 1.5.1.3 | BBBOND_0200560-t26_1-p1 | -
Glycine cleavage complex | S Aminomethyldihydrolipoylprotein + 5,6,7,8-Tetrahydrofolate => Dihydrolipolprotein + 5,10-Methylenetetrahydrofolate + Ammonium | cytosol | 2.1.2.10 | BBBOND_0207940-t26_1-p1 | -

Subsystem: One carbon pool by folate